Aminosugar metabolism in Enterococcus faecalis TX0645
Subsystem of AGORA2 Enterococcus faecalis TX0645, a genome-scale metabolic model of Enterococcus faecalis TX0645, version 2.01. It holds 17 reactions and 28 genes.

1. N-Acetylglucosamine Kinase (ACGAMK), EC 2.7.1.59
   N-acetyl-D-glucosamine + ATP → N-acetyl-D-glucosamine 6-phosphate(2-) + ADP + H+  (cytosol)

2. Phosphoacetylglucosamine Mutase (ACGAMPM), EC 5.4.2.3
   N-acetyl-D-glucosamine 6-phosphate(2-) ⇌ N-Acetyl-D-glucosamine 1-phosphate  (cytosol)
   Genes: WP_002356179.1 or HMPREF9513_RS16900

3. UDP-N-Acetylglucosamine Diphosphorylase (UAGDP), EC 2.7.7.23
   N-Acetyl-D-glucosamine 1-phosphate + H+ + UTP → Diphosphate + UDP-N-acetyl-alpha-D-glucosamine(2-)  (cytosol)
   Genes: 749510.3.139_5_4.peg

4. UDP-N-acetylglucosamine 2-epimerase (UAG2E), EC 5.1.3.14
   UDP-N-acetyl-alpha-D-glucosamine(2-) ⇌ UDP-N-acetyl-D-mannosamine  (cytosol)
   Genes: WP_002409248.1 or HMPREF9513_RS04765

5. beta-1,4-N-acetylmannosaminyltransferase (UACMAMAT), EC 2.4.1.187
   UDP-N-acetyl-D-mannosamine + Undecaprenyl diphospho N-acetyl-glucosamine ⇌ N-Acetyl-beta-D-mannosaminyl-1,4-N-acetyl-D- glucosaminyldiphosphoundecaprenol + H+ + UDP  (cytosol)
   Genes: HMPREF9513_RS15845

6. UDP-N-acetyl-D-glucosamine 2-epimerase (Hydrolysis) (UAG2EMA), EC 3.2.1.183, 5.1.3.14, 5.1.3.7
   H2O + UDP-N-acetyl-alpha-D-glucosamine(2-) ⇌ N-acetyl-D-mannosamine + H+ + UDP  (cytosol)
   Genes: HMPREF9513_RS04765 or WP_002409248.1

7. N-acetylneuraminate synthase (ACNAMS), EC 2.5.1.56, 4.1.3.19
   N-acetyl-D-mannosamine + H2O + Phosphoenolpyruvate → N-acetylneuraminate + phosphate  (cytosol)
   Genes: WP_002409599.1

8. N-Acetyl-D-Mannosamine Kinase (AMANK), EC 2.7.1.60
   N-acetyl-D-mannosamine + ATP → N-acetyl-D-mannosamine 6-phosphate(2-) + ADP + H+  (cytosol)
   Genes: WP_002360061.1

9. N-Acetylneuraminate 9-Phosphate Pyruvate-Lyase (Pyruvate-Phosphorylating) (ACNAM9PL), EC 2.5.1.57
   N-acetyl-D-mannosamine 6-phosphate(2-) + H2O + Phosphoenolpyruvate → N-Acetylneuraminate 9-phosphate + phosphate  (cytosol)
   Genes: WP_002409599.1

10. N-acetylmannosamine 6-phosphate epimerase (AMANAPEr), EC 5.1.3.9
   N-acetyl-D-mannosamine 6-phosphate(2-) ⇌ N-acetyl-D-glucosamine 6-phosphate(2-)  (cytosol)
   Genes: HMPREF9513_RS09815 or WP_002363072.1 or WP_002370615.1

11. N-Acetylglucosamine-6-Phosphate Deacetylase (AGDC), EC 3.5.1.25
   N-acetyl-D-glucosamine 6-phosphate(2-) + H2O → Acetate + D-Glucosamine 6-phosphate  (cytosol)
   Genes: HMPREF9513_RS19555 or WP_002363827.1 or WP_002386286.1 or HMPREF9513_RS08625

12. Glucosamine-6-Phosphate Deaminase (G6PDA), EC 3.5.99.6
   D-Glucosamine 6-phosphate + H2O → D-Fructose 6-phosphate + Ammonium  (cytosol)
   Genes: HMPREF9513_RS15705 or HMPREF9513_RS15630 or WP_002355352.1

13. Glutamine-Fructose-6-Phosphate Transaminase (GF6PTA), EC 2.6.1.16
   D-Fructose 6-phosphate + L-glutamine → D-Glucosamine 6-phosphate + L-glutamate  (cytosol)
   Genes: 749510.3.2043.peg

14. UDP-N-Acetylglucosamine 4-Epimerase (UAG4E), EC 5.1.3.7
   UDP-N-acetyl-alpha-D-glucosamine(2-) ⇌ UDP-N-acetyl-D-galactosamine(2-)  (cytosol)
   Genes: HMPREF9513_RS13175 or HMPREF9513_RS14380 or HMPREF9513_RS07890

15. UDP-N-acetylglucosamine 1-carboxyvinyltransferase (EC 2.5.1.7) (UAGCVT_r)
   Phosphoenolpyruvate + UDP-N-acetyl-alpha-D-glucosamine(2-) ⇌ phosphate + UDP-N-acetyl-3-O-(1-carboxyvinyl)-D-glucosamine  (cytosol)
   Genes: WP_002409855.1 or HMPREF9513_RS15865 or HMPREF9513_RS06835 or WP_002356562.1

16. UDPglucosamine 4-epimerase (G4E)
   UDP-glucosamine ⇌ UDP-galactosamine  (cytosol)
   Genes: HMPREF9513_RS14380 or HMPREF9513_RS07890 or HMPREF9513_RS13175

17. UDPgalactopyranose mutase (UDPGALM), EC 5.4.99.9
   UDP-D-galactose(2-) → UDP-D-galacto-1,4-furanose  (cytosol)
   Genes: HMPREF9513_RS12270 or WP_002359687.1

Genes: WP_002356179.1, HMPREF9513_RS16900, WP_002409599.1, HMPREF9513_RS19555, WP_002363827.1, WP_002386286.1, HMPREF9513_RS08625, HMPREF9513_RS09815, WP_002363072.1, WP_002370615.1, WP_002360061.1, HMPREF9513_RS14380, HMPREF9513_RS07890, HMPREF9513_RS13175, HMPREF9513_RS15705, HMPREF9513_RS15630, WP_002355352.1, 749510.3.2043.peg, HMPREF9513_RS15845, WP_002409248.1, HMPREF9513_RS04765, WP_002409855.1, HMPREF9513_RS15865, HMPREF9513_RS06835, WP_002356562.1, 749510.3.139_5_4.peg, HMPREF9513_RS12270, WP_002359687.1